Porphyrin and chlorophyll metabolism in Lactobacillus selangorensis
Subsystem of Lactobacillus selangorensis strain ATCC BAA-66 (Tjmoutinho/Lactobacillus), a genome-scale metabolic model of Lactobacillus selangorensis. It holds 16 reactions and 3 genes.
The model file names no subsystems; reactions are grouped by the subsystem or pathway that their identifiers have in BiGG, VMH, KEGG or MetaCyc, so a group may be only a fragment of its pathway.

1. L-Glutamate:tRNA(Glu) ligase (AMP-forming) (rxn06937_c), EC 6.1.1.17, 6.1.1.24
   ATP + L-Glutamate + tRNA-Glu -> PPi + AMP + H+ + L-Glutamyl-tRNA-Glu  (cytosol)
   Genes: 81857_._3_._peg_._66

2. Coproporphyrinogen:oxygen oxidoreductase(decarboxylating) (rxn02303_c), EC 1.3.3.3
   O2 + 2 H+ + CoproporphyrinogenIII <-> 2 H2O + 2 CO2 + ProtoporphyrinogenIX  (cytosol)
   Genes: 81857_._3_._peg_._488

3. protoheme ferro-lyase (protoporphyrin-forming) (rxn00224_c), EC 4.99.1.1
   Heme + 2 H+ -> Protoporphyrin + Fe2+  (cytosol)

4. Protoporphyrinogen-IX:oxygen oxidoreductase (rxn02304_c), EC 1.3.3.4
   6 H2O + 2 Protoporphyrin -> 3 O2 + 2 ProtoporphyrinogenIX  (cytosol)

5. S-Adenosyl-L-methionine:uroporphyrin-III C-methyltransferase (rxn02056_c), EC 4.99.1.4
   Sirohydrochlorin + Fe2+ -> 2 H+ + Siroheme  (cytosol)

6. ATP:cobinamide Cobeta-adenosyltransferase (rxn05029_c), EC 2.5.1.17
   ATP + H+ + Cobinamide -> Triphosphate + Adenosyl cobinamide  (cytosol)

7. Adenosyl cobinamide kinase (rxn03536_c), EC 2.7.1.156
   ATP + Adenosyl cobinamide <-> ADP + H+ + Adenosyl cobinamide phosphate  (cytosol)
   Genes: 81857_._3_._peg_._2107

8. rxn04413 (rxn04413_c), EC 2.7.1.156
   GTP + Adenosyl cobinamide <-> GDP + H+ + Adenosyl cobinamide phosphate  (cytosol)
   Genes: 81857_._3_._peg_._2107

9. Adenosyl cobinamide phosphate guanyltransferase (rxn03537_c), EC 2.7.7.62
   GTP + Adenosyl cobinamide phosphate -> PPi + H+ + Adenosylcobinamide-GDP  (cytosol)

10. Adenosylcobalamin 5'-phosphate synthase (rxn03538_c), EC 2.7.8.26
   alpha-Ribazole + Adenosylcobinamide-GDP -> H+ + GMP + Calomide  (cytosol)

11. Nicotinate-nucleotide:dimethylbenzimidazole phospho-D-ribosyltransferase (rxn02897_c), EC 2.4.2.21
   Nicotinate ribonucleotide + Dimethylbenzimidazole -> H+ + Niacin + alpha-Ribazole 5'-phosphate  (cytosol)

12. alpha-ribazole 5-phosphate phosphatase (rxn03150_c), EC 3.1.3.73
   H2O + alpha-Ribazole 5'-phosphate -> Phosphate + alpha-Ribazole  (cytosol)

13. Fe(II):oxygen oxidoreductase (rxn00056_c), EC 1.16.3.1
   2 H2O + 4 fe3 -> O2 + 4 H+ + 4 Fe2+  (cytosol)

14. Uroporphyrinogen-III carboxy-lyase (rxn02288_c), EC 4.1.1.37
   4 CO2 + CoproporphyrinogenIII -> 4 H+ + UroporphyrinogenIII  (cytosol)

15. S-Adenosyl-L-methionine:uroporphyrin-III C-methyltransferase (rxn02287_c), EC 2.1.1.107
   2 S-Adenosyl-L-methionine + UroporphyrinogenIII -> 2 S-Adenosyl-homocysteine + H+ + Precorrin 2  (cytosol)

16. S-Adenosyl-L-methionine:uroporphyrin-III C-methyltransferase (rxn02774_c), EC 1.3.1.76
   NAD + Precorrin 2 -> NADH + 2 H+ + Sirohydrochlorin  (cytosol)

Genes: 81857_._3_._peg_._66, 81857_._3_._peg_._2107, 81857_._3_._peg_._488